trehalose degradation V in an organism or community that the file does not name
Subsystem of Mada85 (Talon-Jost/SynCom), a genome-scale metabolic model of an organism or community that the file does not name. It holds 8 reactions and 6 genes.

reaction | equation | compartment | EC | gene rule | PMID
rxn00216_c0: ATP:D-glucose 6-phosphotransferase | D-Glucose + ATP -> H+ + ADP + D-glucose-6-phosphate | cytosol | 2.7.1.1, 2.7.1.2 | gnl_DSMZ_unitig_0_quiver_consensus_1389024_1389956 or gnl_DSMZ_unitig_0_quiver_consensus_1389965_1390927 or gnl_DSMZ_unitig_0_quiver_consensus_1551657_1550896 or gnl_DSMZ_unitig_0_quiver_consensus_1924343_1925011 | -
rxn00704_c0: alpha-D-Glucose 1-phosphate 1,6-phosphomutase | Glucose-1-phosphate <-> D-glucose-6-phosphate | cytosol | 5.4.2.2, 2.7.5.1 | gnl_DSMZ_unitig_0_quiver_consensus_2338819_2337404 or gnl_DSMZ_unitig_0_quiver_consensus_2406976_2408379 | -
rxn00778_c0: D-Ribose 1,5-phosphomutase | Ribose 1-phosphate <-> ribose-5-phosphate | cytosol | 5.4.2.2, 2.7.5.1 | gnl_DSMZ_unitig_0_quiver_consensus_2338819_2337404 or gnl_DSMZ_unitig_0_quiver_consensus_2406976_2408379 | -
rxn01169_c0: ATP:beta-D-glucose 6-phosphotransferase | beta-D-Glucose + ATP -> H+ + ADP + beta-D-Glucose 6-phosphate | cytosol | 2.7.1.1, 2.7.1.2 | gnl_DSMZ_unitig_0_quiver_consensus_1389024_1389956 or gnl_DSMZ_unitig_0_quiver_consensus_1389965_1390927 or gnl_DSMZ_unitig_0_quiver_consensus_1551657_1550896 or gnl_DSMZ_unitig_0_quiver_consensus_1924343_1925011 | -
rxn12204_c0: alpha-D-glucose 1,6-phosphomutase | Glucose-1-phosphate <-> beta-D-Glucose 6-phosphate | cytosol | 5.4.2.2, 2.7.5.1 | gnl_DSMZ_unitig_0_quiver_consensus_2338819_2337404 or gnl_DSMZ_unitig_0_quiver_consensus_2406976_2408379 | -
rxn02379_c0: alpha-D-Hexose 1-phosphate 1,6-phosphomutase | alpha-D-Hexose 1-phosphate <-> alpha-D-Hexose 6-phosphate | cytosol | 5.4.2.2, 2.7.5.1 | gnl_DSMZ_unitig_0_quiver_consensus_2338819_2337404 or gnl_DSMZ_unitig_0_quiver_consensus_2406976_2408379 | -
rxn15115_c0: D-Ribose 1,5-phosphomutase | Ribose 1-phosphate <-> alpha-D-Ribose 5-phosphate | cytosol | 5.4.2.2, 2.7.5.1 | gnl_DSMZ_unitig_0_quiver_consensus_2338819_2337404 or gnl_DSMZ_unitig_0_quiver_consensus_2406976_2408379 | -
rxn15249_c0: ATP:alpha-D-glucose 6-phosphotransferase | ATP + ALPHA-D-GLUCOSE -> H+ + ADP + 6-O-phosphonato-alpha-D-glucopyranose | cytosol | 2.7.1.1, 2.7.1.2 | gnl_DSMZ_unitig_0_quiver_consensus_1389024_1389956 or gnl_DSMZ_unitig_0_quiver_consensus_1389965_1390927 or gnl_DSMZ_unitig_0_quiver_consensus_1551657_1550896 or gnl_DSMZ_unitig_0_quiver_consensus_1924343_1925011 | -

Genes: gnl_DSMZ_unitig_0_quiver_consensus_1389024_1389956, gnl_DSMZ_unitig_0_quiver_consensus_1389965_1390927, gnl_DSMZ_unitig_0_quiver_consensus_1551657_1550896, gnl_DSMZ_unitig_0_quiver_consensus_1924343_1925011, gnl_DSMZ_unitig_0_quiver_consensus_2338819_2337404, gnl_DSMZ_unitig_0_quiver_consensus_2406976_2408379